One subsystem of AGORA2 Lactobacillus reuteri F275 JCM 1112, a genome-scale metabolic model of Lactobacillus reuteri F275 JCM 1112, version 2.01: 18 reactions and 11 genes.
Reactions are grouped by the subsystem they have in other AGORA2 strains.

- 7,8-dihydroneopterin 3-triphosphate(4-) + 3 Water → Dihydroneopterin + 2 proton + 3 hydrogenphosphate in the cytoplasm. alkaline phosphatase (Dihydroneopterin) (EC 3.1.3.1), encoded by 557433.3.peg.1826.
- Dihydroneopterin → 2-Amino-4-hydroxy-6-hydroxymethyl-7,8-dihydropteridine + glycolaldehyde in the cytoplasm. dihydroneopterin aldolase (EC 4.1.2.25), encoded by 557433.3.peg.1331.
- 2-Amino-4-hydroxy-6-hydroxymethyl-7,8-dihydropteridine + 4-Aminobenzoate → Dihydropteroate + Water in the cytoplasm. dihydropteroate synthase (EC 2.5.1.15), encoded by 557433.3.peg.1326.
- ATP + Dihydropteroate + L-glutamate → ADP + 7,8-Dihydrofolate + proton + hydrogenphosphate in the cytoplasm. dihydrofolate synthase (EC 6.3.2.12), encoded by 557433.3.peg.1328 or 557433.3.peg.529.
- 7,8-Dihydrofolate + Nicotinamide adenine dinucleotide phosphate ⇌ Folate + Nicotinamide adenine dinucleotide phosphate - reduced in the cytoplasm. dihydrofolate reductase (EC 1.5.1.3), encoded by 557433.3.peg.790.
- 7,8-Dihydrofolate + proton + Nicotinamide adenine dinucleotide phosphate - reduced ⇌ Nicotinamide adenine dinucleotide phosphate + 5,6,7,8-Tetrahydrofolate in the cytoplasm. Dihydrofolate Reductase (EC 1.5.1.3), encoded by 557433.3.peg.790.
- ATP + L-glutamate + 5,6,7,8-Tetrahydrofolate → ADP + proton + hydrogenphosphate + Tetrahydrofolyl-[Glu](2) in the cytoplasm. TetrahydrofolateL-glutamate gamma-ligase (ADP-forming) (EC 6.3.2.17), encoded by 557433.3.peg.1328 or 557433.3.peg.529.
- ATP + Formate + 5,6,7,8-Tetrahydrofolate → 10-Formyltetrahydrofolate + ADP + hydrogenphosphate in the cytoplasm. Formate-Tetrahydrofolate Ligase (EC 6.3.2.17), encoded by 557433.3.peg.134.
- 10-Formyltetrahydrofolate + ATP + 4 L-glutamate → 10-formyltetrahydrofolate-[Glu](5) + ADP + 3 Water + proton + hydrogenphosphate in the cytoplasm. Folylpolyglutamate Synthetase (10Fthf) (EC 6.3.2.17), encoded by 557433.3.peg.1328 or 557433.3.peg.529.
- Water + 5,10-Methenyltetrahydrofolate ⇌ 10-Formyltetrahydrofolate + proton in the cytoplasm. Methenyltetrahydrofolate Cyclohydrolase (EC 3.5.4.9), encoded by 557433.3.peg.1231 or 557433.3.peg.134.
- 2-Amino-4-hydroxy-6-hydroxymethyl-7,8-dihydropteridine + ATP → 2-Amino-4-hydroxy-6-hydroxymethyl-7,8-dihydropteridine diphosphate + AMP + proton in the cytoplasm. 2-amino-4-hydroxy-6-hydroxymethyldihydropteridine diphosphokinase (EC 2.7.6.3), encoded by 557433.3.peg.1330.
- 2-Amino-4-hydroxy-6-hydroxymethyl-7,8-dihydropteridine diphosphate + 4-Aminobenzoate → Dihydropteroate + Diphosphate in the cytoplasm. dihydropteroate synthase (EC 2.5.1.15), encoded by 557433.3.peg.1326.
- 5-formyltetrahydrofolate(2-) + ATP → ADP + 5,10-Methenyltetrahydrofolate + hydrogenphosphate in the cytoplasm. 5-Formethyltetrahydrofolate Cyclo-Ligase (EC 6.3.3.2), encoded by 557433.3.peg.1258.
- 5,10-Methylenetetrahydrofolate + Nicotinamide adenine dinucleotide phosphate ⇌ 5,10-Methenyltetrahydrofolate + Nicotinamide adenine dinucleotide phosphate - reduced in the cytoplasm. Methylenetetrahydrofolate Dehydrogenase (NADP) (EC 1.5.1.5), encoded by 557433.3.peg.1231.
- GTP + Water → Formamidopyrimidine nucleoside triphosphate in the cytoplasm. GTP 7, 8-8, 9-Dihydrolase (EC 3.5.4.16), encoded by 557433.3.peg.1329.
- Formamidopyrimidine nucleoside triphosphate + Water → 2,5-Diaminopyrimidine nucleoside triphosphate + Formate + proton in the cytoplasm. Formamidopyrimidine Nucleoside Triphosphate 7, 8-8, 9-Dihydrolase (EC 3.5.4.16), encoded by 557433.3.peg.1329.
- 2,5-Diaminopyrimidine nucleoside triphosphate → 2,5-Diamino-6-(5-triphosphoryl-3,4-trihydroxy-2-oxopentyl)- amino-4-oxopyrimidine in the cytoplasm. GTP 7, 8-8, 9-Dihydrolase (EC 3.5.4.16), encoded by 557433.3.peg.1329.
- 7,8-dihydroneopterin 3-triphosphate(4-) + Water → 2,5-Diamino-6-(5-triphosphoryl-3,4-trihydroxy-2-oxopentyl)- amino-4-oxopyrimidine in the cytoplasm. 2-Amino-4-Hydroxy-6- (Erythro-1, 2, 3-Trihydroxypropyl) Dihydropteridine Triphosphate 7, 8-8, 9-Dihydrolase (EC 3.5.4.16), encoded by 557433.3.peg.1329.

Genes: 557433.3.peg.1826, 557433.3.peg.790, 557433.3.peg.1328, 557433.3.peg.529, 557433.3.peg.1331, 557433.3.peg.1326, 557433.3.peg.1258, 557433.3.peg.134, 557433.3.peg.1330, 557433.3.peg.1231, 557433.3.peg.1329

Subsystem: Folate metabolism